blankName (saracardoso/Metabolic_Models): Thiamine metabolism
Organism: Homo sapiens
6 reactions and 3 genes.

- H2O + thiamin-PP => H+ + Pi + thiamin-P in the mitochondria. MAR08744, encoded by NTPCR. Closed in the default model.
- ATP + thiamin => AMP + H+ + thiamin-PP in the cytosol. MAR04204 (EC 2.7.6.2), encoded by TPK1.
- ATP + thiamin-PP => ADP + thiamin-PPP in the cytosol. MAR04206 (EC 2.7.6.2), encoded by TPK1.
- H2O + thiamin-PPP => H+ + Pi + thiamin-PP in the cytosol. MAR04207 (EC 3.6.1.28), encoded by THTPA.
- H2O + thiamin-PP => H+ + Pi + thiamin-P in the cytosol. MAR04208 (EC 3.6.1.15), encoded by NTPCR. Closed in the default model.
- H2O + thiamin-P => Pi + thiamin in the cytosol. MAR08748, no gene assigned. Closed in the default model.

Genes: TPK1, THTPA, NTPCR